Glycolysis/gluconeogenesis in Enterococcus faecium EnGen0305
Subsystem of AGORA2 Enterococcus faecium EnGen0305, a genome-scale metabolic model of Enterococcus faecium EnGen0305, version 2.01. It holds 31 reactions and 75 genes.

1. 6-phospho-beta-glucosidase (6PHBG), EC 3.2.1.86
   H2O + Salicin 6-phosphate -> 2-(Hydroxymethyl)phenol + D-Glucose 6-phosphate  (cytosol)
   Genes: UK3_RS09680 or WP_002299462.1 or WP_002297943.1 or UK3_RS10940 or WP_002298167.1 or WP_002299981.1 or UK3_RS12120 or WP_002299463.1 or WP_002300024.1 or UK3_RS14965 or UK3_RS12135 or WP_002291139.1 or UK3_RS11065 or UK3_RS09685 or UK3_RS15395 or E6A31_RS02535 [WP_002298389.1]

2. alpha-D-Glucose 6-phosphate ketol-isomerase (G6PI), EC 5.3.1.9
   D-Glucose 6-phosphate <-> beta-D-glucose 6-phosphate  (cytosol)
   Genes: E6A31_RS08105 [WP_002288574.1] or UK3_RS08815

3. beta-D-Glucose 6-phosphate ketol-isomerase (G6PI3), EC 5.3.1.9
   beta-D-glucose 6-phosphate <-> D-Fructose 6-phosphate  (cytosol)
   Genes: UK3_RS08815 or E6A31_RS08105 [WP_002288574.1]

4. Phosphofructokinase (PFK), EC 2.7.1.11
   ATP + D-Fructose 6-phosphate -> ADP + D-Fructose 1,6-bisphosphate + H+  (cytosol)
   Genes: 1158641.3.2184_22.peg

5. Fructose-Bisphosphate Aldolase (FBA), EC 4.1.2.13
   D-Fructose 1,6-bisphosphate <-> Dihydroxyacetone phosphate + Glyceraldehyde 3-phosphate  (cytosol)
   Genes: 1158641.3.1871_5.peg or 1158641.3.2386_5.peg

6. Triose-Phosphate Isomerase (TPI), EC 5.3.1.1
   Dihydroxyacetone phosphate <-> Glyceraldehyde 3-phosphate  (cytosol)
   Genes: 1158641.3.1457_45.peg

7. Glyceraldehyde-3-Phosphate Dehydrogenase (GAPD), EC 1.2.1.12, 1.2.1.59
   Glyceraldehyde 3-phosphate + NAD+ + phosphate <-> 3-Phospho-D-glyceroyl phosphate + H+ + NADH  (cytosol)
   Genes: 1158641.3.1459_11.peg or 1158641.3.709_11.peg

8. Diphosphoglyceromutase (DPGM), EC 5.4.2.4
   3-Phospho-D-glyceroyl phosphate <-> 2,3-bisphosphonato-D-glycerate(5-) + H+  (cytosol)
   Genes: UK3_RS11480

9. Phosphoglycerate Kinase (PGK), EC 2.7.2.3
   3-Phospho-D-glycerate + ATP <-> 3-Phospho-D-glyceroyl phosphate + ADP  (cytosol)
   Genes: 1158641.3.1458_30.peg

10. Fructose-Bisphosphatase (FBP), EC 3.1.3.11
   D-Fructose 1,6-bisphosphate + H2O -> D-Fructose 6-phosphate + phosphate  (cytosol)
   Genes: 1158641.3.1491_9.peg

11. Glucose-6-Phosphate Isomerase (PGI), EC 5.3.1.9
   D-Glucose 6-phosphate <-> D-Fructose 6-phosphate  (cytosol)
   Genes: 1158641.3.1173_27.peg

12. phosphoglucomutase (PGMT2), EC 5.4.2.2
   beta D-Glucose 1-phosphate <-> beta-D-glucose 6-phosphate  (cytosol)
   Genes: (pgmB [WP_002286375.1] or UK3_RS10865 or WP_002318024.1 or UK3_RS04840 or UK3_RS13535 or UK3_RS14870 or UK3_RS11950) or (UK3_RS04840 or WP_002318024.1 or UK3_RS13535 or pgmB [WP_002286375.1] or UK3_RS10865 or UK3_RS14870 or UK3_RS11950)

13. Phosphoglucomutase (PGMT), EC 5.4.2.2, 5.4.2.5, 5.4.2.8
   D-Glucose 1-phosphate <-> D-Glucose 6-phosphate  (cytosol)
   Genes: (WP_002300335.1 or WP_002299465.1 or UK3_RS09670) or (UK3_RS04840 or WP_002318024.1 or UK3_RS13535 or pgmB [WP_002286375.1] or UK3_RS10865 or UK3_RS14870 or UK3_RS11950)

14. Salicin 6 phosphate glucohydrolase (6PHBG2), EC 3.2.1.86
   H2O + Salicin 6-phosphate -> 2-(Hydroxymethyl)phenol + beta-D-glucose 6-phosphate  (cytosol)
   Genes: (WP_002299462.1 or UK3_RS09680 or WP_002298167.1 or UK3_RS10940 or WP_002297943.1 or WP_002300024.1 or UK3_RS14965 or WP_002299463.1 or UK3_RS12120 or WP_002299981.1 or E6A31_RS02535 [WP_002298389.1] or UK3_RS15395 or UK3_RS11065 or UK3_RS09685 or UK3_RS12135 or WP_002291139.1) or (UK3_RS09680 or WP_002299462.1 or UK3_RS10940 or WP_002297943.1 or WP_002298167.1 or WP_002299463.1 or WP_002299981.1 or UK3_RS12120 or WP_002300024.1 or UK3_RS14965 or UK3_RS09685 or UK3_RS15395 or UK3_RS11065 or UK3_RS12135 or WP_002291139.1 or E6A31_RS02535 [WP_002298389.1])

15. Arbutin 6-phosphate glucohydrolase (AB6PGH), EC 3.2.1.86
   Arbutin 6-phosphate + H2O -> D-Glucose 6-phosphate + Hydroquinone  (cytosol)
   Genes: WP_002300024.1 or UK3_RS14965 or UK3_RS12120 or WP_002299981.1 or WP_002299463.1 or E6A31_RS02535 [WP_002298389.1] or UK3_RS12135 or WP_002291139.1 or UK3_RS15395 or UK3_RS09685 or UK3_RS11065 or WP_002299462.1 or UK3_RS09680 or WP_002298167.1 or UK3_RS10940 or WP_002297943.1

16. Arbutin 6-phosphate glucohydrolase (AB6PGH2), EC 3.2.1.86
   Arbutin 6-phosphate + H2O -> beta-D-glucose 6-phosphate + Hydroquinone  (cytosol)
   Genes: (UK3_RS12120 or WP_002299981.1 or WP_002299463.1 or WP_002300024.1 or UK3_RS14965 or UK3_RS12135 or WP_002291139.1 or UK3_RS11065 or UK3_RS09685 or UK3_RS15395 or E6A31_RS02535 [WP_002298389.1] or UK3_RS09680 or WP_002299462.1 or UK3_RS10940 or WP_002297943.1 or WP_002298167.1) or (UK3_RS09680 or WP_002299462.1 or UK3_RS10940 or WP_002297943.1 or WP_002298167.1 or WP_002299463.1 or UK3_RS12120 or WP_002299981.1 or WP_002300024.1 or UK3_RS14965 or UK3_RS15395 or UK3_RS11065 or UK3_RS09685 or WP_002291139.1 or UK3_RS12135 or E6A31_RS02535 [WP_002298389.1])

17. Acetyl Coenzyme A Synthetase (ACS), EC 6.2.1.1
   Acetate + ATP + CoA -> Acetyl-CoA + AMP + Diphosphate  (cytosol)

18. pyruvate dehydrogenase (dihydrolipoamide) reversible (PDHbr), EC 2.3.1.12
   S-Acetyldihydrolipoamide + CoA <-> Acetyl-CoA + dihydrolipoamide  (cytosol)
   Genes: UK3_RS06895

19. pyruvate dehydrogenase (dihydrolipoamide dehydrogenase) (PDHc), EC 1.8.1.4
   dihydrolipoamide + NAD+ -> H+ + lipoamide + NADH  (cytosol)
   Genes: WP_002317777.1 or UK3_RS06890 or UK3_RS11465

20. alpha-D-Hexose 1-phosphate 1,6-phosphomutase (AHPPM)
   alpha-D-Hexose 1-phosphate <-> alpha-D-Hexose 6-phosphate  (cytosol)
   Genes: UK3_RS14870 or UK3_RS11950 or pgmB [WP_002286375.1] or UK3_RS10865 or UK3_RS04840 or WP_002318024.1 or UK3_RS13535

21. alcohol dehydrogenase (ethanol) (ALCD2x), EC 1.1.1.1, 1.1.1.71
   Ethanol + NAD+ <-> Acetaldehyde + H+ + NADH  (cytosol)
   Genes: (WP_002298358.1 or E6A31_RS13330 [WP_002288131.1] or WP_002299903.1 or UK3_RS16650 or UK3_RS03930) or (E6A31_RS13330 [WP_002288131.1] or WP_002298358.1 or WP_002299903.1 or UK3_RS16650 or UK3_RS03930)

22. 6-phospho-beta-glucosidase (BGLA1), EC 3.2.1.86
   6-Phospho-beta-D-glucosyl-(1,4)-D-glucose + H2O -> D-Glucose 6-phosphate + D-glucose  (cytosol)
   Genes: (WP_002297943.1 or UK3_RS10940 or WP_002298167.1 or UK3_RS09680 or WP_002299462.1 or WP_002291139.1 or UK3_RS12135 or UK3_RS09685 or UK3_RS11065 or UK3_RS15395 or E6A31_RS02535 [WP_002298389.1] or UK3_RS12120 or WP_002299981.1 or WP_002299463.1 or WP_002300024.1 or UK3_RS14965) or (WP_002298167.1 or UK3_RS10940 or WP_002297943.1 or WP_002299462.1 or UK3_RS09680 or E6A31_RS02535 [WP_002298389.1] or UK3_RS11065 or UK3_RS09685 or UK3_RS15395 or WP_002291139.1 or UK3_RS12135 or WP_002300024.1 or UK3_RS14965 or WP_002299463.1 or WP_002299981.1 or UK3_RS12120)

23. aldose 1-epimerase (glucose), reversible (GALM1r), EC 5.1.3.3
   beta D-glucose <-> D-glucose  (cytosol)
   Genes: WP_002341485.1 or UK3_RS11955 or UK3_RS11795 or UK3_RS11580

24. Hexokinase (D-Glucose:ATP) (HEX1), EC 2.7.1.1, 2.7.1.2
   ATP + D-glucose -> ADP + D-Glucose 6-phosphate + H+  (cytosol)
   Genes: WP_002288462.1 or UK3_RS08695

25. Enolase (ENO), EC 4.2.1.11
   D-Glycerate 2-phosphate <-> H2O + Phosphoenolpyruvate  (cytosol)
   Genes: 1158641.3.1456_3.peg

26. Pyruvate Kinase (PYK), EC 2.7.1.40
   ADP + H+ + Phosphoenolpyruvate -> ATP + Pyruvate  (cytosol)
   Genes: 1158641.3.2183_36.peg

27. L-Lactate Dehydrogenase (LDH_L), EC 1.1.1.27
   L-lactate + NAD+ <-> H+ + NADH + Pyruvate  (cytosol)
   Genes: (E6A31_RS06465 [WP_002289717.1] or UK3_RS12865 or E6A31_RS12500 [WP_002287399.1] or UK3_RS06080) or (UK3_RS12865 or E6A31_RS06465 [WP_002289717.1] or UK3_RS06080 or E6A31_RS12500 [WP_002287399.1])

28. fructose-1-phosphate kinase (FRUK), EC 2.7.1.56
   ATP + D-Fructose 1-phosphate -> ADP + D-Fructose 1,6-bisphosphate + H+  (cytosol)
   Genes: ((WP_002297935.1 or UK3_RS07730) and (WP_002297537.1 or UK3_RS07730 or UK3_RS08115)) or (E6A31_RS02120 [WP_002286858.1] or UK3_RS11585)

29. ATPD-glucose 6-phosphotransferase (HEXb), EC 2.7.1.1
   ATP + beta D-glucose -> ADP + beta-D-glucose 6-phosphate + H+  (cytosol)
   Genes: UK3_RS08695 or WP_002288462.1

30. Phosphofructokinase (PFK_2), EC 2.7.1.11
   ATP + D-Tagatose 6-phosphate -> ADP + H+ + D-Tagatose 1,6-biphosphate  (cytosol)
   Genes: ((UK3_RS07730 or WP_002297935.1) and (UK3_RS07730 or UK3_RS08115 or WP_002297537.1)) or (UK3_RS13780 or pfkA [WP_002304759.1]) or (UK3_RS03820 or E6A31_RS02690 [WP_002293834.1] or UK3_RS10915 or UK3_RS11715) or ispE [WP_002296028.1] or (E6A31_RS02120 [WP_002286858.1] or UK3_RS11585)

31. Phosphoglycerate Mutase (PGM), EC 5.4.2.1, 5.4.2.11, 5.4.2.12
   D-Glycerate 2-phosphate <-> 3-Phospho-D-glycerate  (cytosol)
   Genes: 1158641.3.1584_33.peg or 1158641.3.331_33.peg or 1158641.3.422_33.peg